1768.0 (lanl/friendlyNets): biotin biosynthesis I
Organism: Mycobacterium kansasii
7 reactions and 6 genes.
The model file names no subsystems; reactions are grouped by the subsystem or pathway that their identifiers have in BiGG, VMH, KEGG or MetaCyc, so a group may be only a fragment of its pathway.

1. RXN-11482 (rxn21863_c0), EC 1.3.1.10
   Enoylpimeloyl-ACP-methyl-esters + NADPH + H+ <=> O-[S-(6-methoxycarbonylhexanoyl)pantetheine-4'-phosphoryl]-L-serine(1-) residue + NADP  (cytosol)
   Genes: WP_023373371.1

2. RXN-11478 (rxn21859_c0), EC 1.3.1.10
   Enoylglutaryl-ACP-methyl-esters + NADPH + H+ <=> Glutaryl-ACP-methyl-esters + NADP  (cytosol)
   Genes: WP_023373371.1

3. rxn41452_c0, EC 2.1.1.197
   S-Adenosyl-L-methionine + Malonyl-acyl-carrierprotein- <=> S-Adenosyl-homocysteine + Malonyl-acp-methyl-ester  (cytosol)
   Genes: WP_023365474.1

4. 3-oxo-glutaryl-[acp] methyl ester synthase (rxn47768_c0)
   Malonyl-acp-methyl-ester + Malonyl-acyl-carrierprotein- <=> CO2 + ACP + 3-Ketoglutaryl-ACP-methyl-ester  (cytosol)
   Genes: WP_023365079.1 or WP_023365077.1

5. 3-oxo-glutaryl-[acp] methyl ester reductase (rxn21857_c0), EC 1.1.1.100
   3-Ketoglutaryl-ACP-methyl-ester + NADPH + H+ <=> 3-Hydroxyglutaryl-ACP-methyl-ester + NADP  (cytosol)
   Genes: WP_023373369.1

6. 3-oxo-pimeloyl-[acp] methyl ester reductase (rxn21861_c0), EC 1.1.1.100
   3-Ketopimeloyl-ACP-methyl-esters + NADPH + H+ <=> 3-hydroxypimeloyl-ACP-methyl-esters + NADP  (cytosol)
   Genes: WP_023373369.1

7. biotin synthase (rxn17731_c0), EC 2.8.1.6
   2 S-Adenosyl-L-methionine + L-Cysteine + Dethiobiotin => L-Alanine + 2 L-Methionine + BIOT + 2 5'-Deoxyadenosine  (cytosol)
   Genes: WP_042314052.1